A KEGG organism pathway
Organism: Candidatus Methanogranum gryphiswaldense (Prokaryotes > Archaea > Thermoplasmatota > Methanogranum)
The steps and any description are KEGG's general ones. This genome's genes are matched to them by orthology.

## Reactions
  3-Oxohexanoyl-CoA <=> Butanoyl-CoA + Acetyl-CoA. Acetyl-CoA + Butanoyl-CoA <=> CoA + 3-Oxohexanoyl-CoA (R01177, EC 2.3.1.9). Catalysed by acetyl-CoA C-acetyltransferase: KRP56_00310, KRP56_05250.
  Acetoacetyl-CoA <=> Acetyl-CoA. 2 Acetyl-CoA <=> CoA + Acetoacetyl-CoA (R00238, EC 2.3.1.9). Catalysed by acetyl-CoA C-acetyltransferase: KRP56_00310, KRP56_05250.

The pathway described above: Fatty acid metabolism - Candidatus Methanogranum gryphiswaldense
KEGG pathway meuz01212
Class: Pathway map
